fumarateaerobicNH4 (SBRG/MetPath): Pentose Phosphate Pathway
Organism: Escherichia coli str. K-12 substr. MG1655
12 reactions and 15 genes.

reaction | equation | compartment | EC | gene rule | PMID
Glucose 6-phosphate dehydrogenase | D-Glucose 6-phosphate + NADP+ <=> 6-phospho-D-glucono-1,5-lactone + H+ + NADPH | cytosol | 1.1.1.363, 1.1.1.49 | zwf [b1852] | -
6-phosphogluconolactonase | 6-phospho-D-glucono-1,5-lactone + H2O => 6-Phospho-D-gluconate + H+ | cytosol | 3.1.1.31 | pgl [b0767] | -
6-phosphogluconate dehydratase | 6-Phospho-D-gluconate => 2-Dehydro-3-deoxy-D-gluconate 6-phosphate + H2O | cytosol | 4.2.1.12 | edd [b1851] | -
2-dehydro-3-deoxy-phosphogluconate aldolase | 2-Dehydro-3-deoxy-D-gluconate 6-phosphate => Glyceraldehyde 3-phosphate + Pyruvate | cytosol | 4.1.2.14, 4.1.2.55 | eda [b1850] | -
Transaldolase | Glyceraldehyde 3-phosphate + Sedoheptulose 7-phosphate <=> D-Erythrose 4-phosphate + D-Fructose 6-phosphate | cytosol | 2.2.1.2 | talA [b2464] or talB [b0008] | -
Sedoheptulose 1,7-bisphosphate D-glyceraldehyde-3-phosphate-lyase | Sedoheptulose 1,7-bisphosphate <=> Dihydroxyacetone phosphate + D-Erythrose 4-phosphate | cytosol | 4.1.2, 4.1.2.13 | fbaA [b2925] | -
Transketolase | D-Erythrose 4-phosphate + D-Xylulose 5-phosphate <=> D-Fructose 6-phosphate + Glyceraldehyde 3-phosphate | cytosol | 2.2.1.1 | tktA [b2935] or tktB [b2465] | -
Transketolase | Alpha-D-Ribose 5-phosphate + D-Xylulose 5-phosphate <=> Glyceraldehyde 3-phosphate + Sedoheptulose 7-phosphate | cytosol | 2.2.1.1 | tktA [b2935] or tktB [b2465] | -
Phosphofructokinase (s7p) | ATP + Sedoheptulose 7-phosphate => ADP + H+ + Sedoheptulose 1,7-bisphosphate | cytosol | 2.7.1, 2.7.1.11 | pfkA [b3916] | -
Phosphogluconate dehydrogenase | 6-Phospho-D-gluconate + NADP+ => CO2 + NADPH + D-Ribulose 5-phosphate | cytosol | 1.1.1.351, 1.1.1.44 | gnd [b2029] | -
Ribulose 5-phosphate 3-epimerase | D-Ribulose 5-phosphate <=> D-Xylulose 5-phosphate | cytosol | 5.1.3.1 | sgcE [b4301] or rpe [b3386] | -
Ribose-5-phosphate isomerase | Alpha-D-Ribose 5-phosphate <=> D-Ribulose 5-phosphate | cytosol | 5.3.1.6 | rpiA [b2914] or rpiB [b4090] | -

Genes: eda, edd, fbaA, zwf, gnd, pfkA, pgl, sgcE, rpe, rpiA, rpiB, talA, talB, tktA, tktB